1383068.3 (emmamglass/PATHGENN): Exchange and demand reactions
Organism: Campylobacter jejuni subsp. jejuni 00-2544
52 reactions.

Boundary reactions, extracellular, both ways: Folate; Ca2+; Citrate; L-Phenylalanine; L-Histidine; N2; Adenosine; Co2+; Thiamin; Tetrathionate; L-Tyrosine; Nicotinamide; BIOT; L-Asparagine; Deoxyadenosine; L-Methionine; Na+; Pyridoxol; PAN; Mg; K+; Deoxyuridine; Oxaloacetate; L-Proline; Fe2+; Cl-; L-Leucine; L-Cysteine; L-Tryptophan; D-Fructose; Mn2+; Phosphate; Guanosine; L-Valine; Riboflavin; Citrulline; L-Alanine; H+; H2O; Sulfite; methymenaquinol 7; L-Arginine; L-Aspartate; L-Glutamine; L-Glutamate; Glycine; L-Isoleucine; L-Lysine; L-Serine; L-Threonine; D-Glucose.
Boundary reactions, cytosol, leaves the system: Biomass.